Anaplerotic Reactions in Clostridium baratii str Sullivan
Subsystem of EMBL GEMs Clostridium baratii str Sullivan, a genome-scale metabolic model of Clostridium baratii str Sullivan. It holds 3 reactions and 3 genes.
The model file names no subsystems; reactions are grouped by the subsystem or pathway that their identifiers have in BiGG, VMH, KEGG or MetaCyc, so a group may be only a fragment of its pathway.

1. Malic enzyme (NAD) (ME1), EC 1.1.1.39
   L-Malate + Nicotinamide adenine dinucleotide => CO2 + Nicotinamide adenine dinucleotide - reduced + Pyruvate  (cytosol)
   Genes: WP_039315443.1

2. Inorganic diphosphatase (PPA), EC 3.6.1.1
   H2O + Diphosphate => H+ + 2 Phosphate  (cytosol)
   Genes: NPD11_RS10455 or WP_039314437.1

3. Inorganic triphosphatase (PPA2), EC 3.6.1.25
   H2O + Inorganic triphosphate => H+ + Phosphate + Diphosphate  (cytosol)
   Genes: WP_039314437.1

Genes: WP_039315443.1, NPD11_RS10455, WP_039314437.1